A KEGG organism pathway
Organism: Cellulomonas fimi (Prokaryotes > Bacteria > Actinomycetota > Cellulomonas)
Derived from the reference map by orthology, which does not show that the pathway is active here.

[Reaction sequence 1]
(1) Nitrate => Nitrite. Nitrite + Acceptor + H2O <=> Nitrate + Reduced acceptor (R00798, EC 1.7.99.-). Catalysed by nitrate reductase / nitrite oxidoreductase, alpha subunit: Celf_1334, Celf_3102; nitrate reductase / nitrite oxidoreductase, beta subunit: Celf_1333, Celf_3101; nitrate reductase gamma subunit: Celf_1331, Celf_3099. Alternatively: Nitrate + Hydroquinone <=> Nitrite + Quinone + H2O (R09497, EC 1.7.5.1). Catalysed by nitrate reductase / nitrite oxidoreductase, alpha subunit: Celf_1334, Celf_3102; nitrate reductase / nitrite oxidoreductase, beta subunit: Celf_1333, Celf_3101; nitrate reductase gamma subunit: Celf_1331, Celf_3099.
(2) Nitrite => Ammonia. Ammonia + 3 NAD+ + 2 H2O <=> Nitrite + 3 NADH + 3 H+ (R00787, EC 1.7.1.15). Catalysed by nitrite reductase (NADH) large subunit: Celf_1264, Celf_3761; nitrite reductase (NADH) small subunit: Celf_1265, Celf_3762.

[Reaction sequence 2 (genes listed for only part of it)]
(1) Nitrate => Nitrite. Reaction R00798 (Celf_1334, Celf_3102, Celf_1333, Celf_3101, Celf_1331, Celf_3099), as in step 1 of reaction sequence 1.
(2) Nitrite => Nitric oxide. Nitric oxide + H2O + Ferricytochrome c <=> Nitrite + Ferrocytochrome c + H+ (R00783, EC 1.7.2.1). Catalysed by nitrite reductase (NO-forming): Celf_1338. Alternatively: Nitric oxide + H2O + Oxidized azurin <=> Nitrite + Reduced azurin + H+ (R00785, EC 1.7.2.1). Catalysed by nitrite reductase (NO-forming): Celf_1338.
(3) Nitric oxide => Nitrous oxide. Reaction R00294. No gene is listed for this step.
(4) Nitrous oxide => Nitrogen. Reaction R02804. No gene is listed for this step.

This pathway is Nitrogen cycle - Cellulomonas fimi.
KEGG pathway cfi01310
Class: Pathway map

[Modules complete in this genome]
Dissimilatory nitrate reduction, nitrate => ammonia (M00530)
